One subsystem of AGORA2 Blautia torques ERR1203966, a genome-scale metabolic model of Blautia torques ERR1203966, version 2.01: 19 reactions and 19 genes.

1. acetaldehyde dehydrogenase (acetylating), EC 1.2.1.10
   Acetaldehyde + Coenzyme A + Nicotinamide adenine dinucleotide ⇌ Acetyl-CoA + proton + Nicotinamide adenine dinucleotide - reduced  (cytosol)
   Genes: ERR1203966.contigs.RAST.CDS.745

2. Acetyl-CoA:carbon-dioxide ligase (ADP-forming), EC 6.4.1.2
   Acetyl-CoA + Carboxybiotin-carboxyl-carrier protein → Holocarboxylase (biotin covalent bound to Lys residue of apoC) + Malonyl-CoA  (cytosol)
   Genes: ERR1203966.contigs.RAST.CDS.555 and (ERR1203966.contigs.RAST.CDS.264 or ERR1203966.contigs.RAST.CDS.555)

3. Pyruvate-flavodoxin oxidoreductase (EC 1.2.7.-), EC 1.2.7.1
   Acetyl-CoA + Carbon dioxide + Reduced ferredoxin ⇌ Coenzyme A + Oxidized ferredoxin + proton + Pyruvate  (cytosol)
   Genes: ERR1203966.contigs.RAST.CDS.1715

4. D-Lactate Dehydrogenase, EC 1.1.1.28
   D-lactate + Nicotinamide adenine dinucleotide ⇌ proton + Nicotinamide adenine dinucleotide - reduced + Pyruvate  (cytosol)
   Genes: ERR1203966.contigs.RAST.CDS.2363

5. pyruvate formate lyase, EC 2.3.1.54
   Coenzyme A + Pyruvate → Acetyl-CoA + Formate  (cytosol)
   Genes: ERR1203966.contigs.RAST.CDS.1834 or ERR1203966.contigs.RAST.CDS.1835

6. phosphotransacetylase, EC 2.3.1.8
   Acetyl-CoA + hydrogenphosphate ⇌ Acetyl phosphate + Coenzyme A  (cytosol)
   Genes: ERR1203966.contigs.RAST.CDS.974

7. acetate kinase, EC 2.7.2.1
   Acetate + ATP ⇌ Acetyl phosphate + ADP  (cytosol)
   Genes: ERR1203966.contigs.RAST.CDS.973

8. acylphosphatase (2), EC 3.6.1.7
   Acetyl phosphate + Water → Acetate + proton + hydrogenphosphate  (cytosol)
   Genes: ERR1203966.contigs.RAST.CDS.2436

9. alcohol dehydrogenase (glycerol), EC 1.1.1.1
   D-Glyceraldehyde + proton + Nicotinamide adenine dinucleotide - reduced ⇌ Glycerol + Nicotinamide adenine dinucleotide  (cytosol)
   Genes: ERR1203966.contigs.RAST.CDS.1760 or ERR1203966.contigs.RAST.CDS.745

10. alcohol dehydrogenase (butanol), EC 1.1.1.-
   butanol + Nicotinamide adenine dinucleotide ⇌ Butanal + proton + Nicotinamide adenine dinucleotide - reduced  (cytosol)
   Genes: (ERR1203966.contigs.RAST.CDS.2741 or ERR1203966.contigs.RAST.CDS.2306) and unknown gene

11. L-Lactate dehydrogenase, irreversible
   2 Ferricytochrome c + L-lactate → 2 Ferrocytochrome C + 2 proton + Pyruvate  (cytosol)
   Genes: ERR1203966.contigs.RAST.CDS.2687

12. L-Lactate dehydrogenase (ubiquinone), EC 1.1.2.3
   L-lactate + Ubiquinone-8 → Pyruvate + Ubiquinol-8  (cytosol)
   Genes: ERR1203966.contigs.RAST.CDS.2687

13. L-Lactate dehydrogenase (menaquinone), EC 1.1.2.3
   L-lactate + Menaquinone 8 → Menaquinol 8 + Pyruvate  (cytosol)
   Genes: ERR1203966.contigs.RAST.CDS.2687

14. Malic Enzyme (NADP), EC 1.1.1.40
   L-malate + Nicotinamide adenine dinucleotide phosphate → Carbon dioxide + Nicotinamide adenine dinucleotide phosphate - reduced + Pyruvate  (cytosol)
   Genes: ERR1203966.contigs.RAST.CDS.2645

15. Methylglyoxal Synthase, EC 4.2.3.3
   Dihydroxyacetone phosphate → methylglyoxal + hydrogenphosphate  (cytosol)
   Genes: ERR1203966.contigs.RAST.CDS.2787 or ERR1203966.contigs.RAST.CDS.2689

16. Lactoylglutathione Lyase, EC 4.4.1.5
   Reduced glutathione + methylglyoxal → (R)-S-lactoylglutathionate(1-)  (cytosol)
   Genes: ERR1203966.contigs.RAST.CDS.1350

17. Hydroxyacylglutathione Hydrolase, EC 3.1.2.6
   Water + (R)-S-lactoylglutathionate(1-) → Reduced glutathione + proton + D-lactate  (cytosol)
   Genes: ERR1203966.contigs.RAST.CDS.592

18. D-Lactate dehydrogenase irreversible, EC 1.1.2.4, 1.1.2.5
   2 Ferricytochrome c + D-lactate → 2 Ferrocytochrome C + 2 proton + Pyruvate  (cytosol)
   Genes: ERR1203966.contigs.RAST.CDS.2363

19. D-lactate dehydrogenase, EC 1.1.2.4
   D-lactate + Ubiquinone-8 → Pyruvate + Ubiquinol-8  (cytosol)
   Genes: ERR1203966.contigs.RAST.CDS.2363

Genes: ERR1203966.contigs.RAST.CDS.745, ERR1203966.contigs.RAST.CDS.555, ERR1203966.contigs.RAST.CDS.264, ERR1203966.contigs.RAST.CDS.973, ERR1203966.contigs.RAST.CDS.2436, ERR1203966.contigs.RAST.CDS.1760, ERR1203966.contigs.RAST.CDS.2741, ERR1203966.contigs.RAST.CDS.2306, ERR1203966.contigs.RAST.CDS.2363, ERR1203966.contigs.RAST.CDS.592, ERR1203966.contigs.RAST.CDS.1350, ERR1203966.contigs.RAST.CDS.2687, ERR1203966.contigs.RAST.CDS.2645, ERR1203966.contigs.RAST.CDS.2787, ERR1203966.contigs.RAST.CDS.2689, ERR1203966.contigs.RAST.CDS.1834, ERR1203966.contigs.RAST.CDS.1835, ERR1203966.contigs.RAST.CDS.1715, ERR1203966.contigs.RAST.CDS.974

Subsystem: Pyruvate metabolism